Nitrogen cycle - Wolinella succinogenes
KEGG pathway wsu01310
Organism: Wolinella succinogenes (Prokaryotes > Bacteria > Campylobacterota > Wolinella)
Derived from the reference map by orthology, which does not show that the pathway is active here.
Class: Pathway map

Dissimilatory nitrate reduction, nitrate => ammonia (module M00530, complete in this genome)
Step 1: Nitrate => Nitrite. Nitrite + Acceptor + H2O <=> Nitrate + Reduced acceptor (R00798, EC 1.7.99.-). Catalysed by nitrate reductase (cytochrome): NAPA (WS1178); nitrate reductase (cytochrome), electron transfer subunit: NAPB (WS1174). Alternatively: 2 Ferrocytochrome + Nitrate <=> 2 Ferricytochrome + Nitrite + H2O (R03071, EC 1.9.6.1). Catalysed by nitrate reductase (cytochrome): NAPA.
Step 2: Nitrite => Ammonia. Ammonia + 2 H2O + 6 Ferricytochrome c <=> Nitrite + 6 Ferrocytochrome c + 6 H+ (R05712, EC 1.7.2.2). Catalysed by nitrite reductase (cytochrome c-552): NRFA (WS0969); cytochrome c nitrite reductase small subunit: NRFH (WS0970).

Further reactions
* Nitrogen => Ammonia. 16 ATP + Nitrogen + 8 Reduced ferredoxin + 8 H+ + 16 H2O <=> 16 Orthophosphate + 16 ADP + 8 Oxidized ferredoxin + 2 Ammonia + Hydrogen (R05185, EC 1.18.6.1). Catalysed by nitrogenase molybdenum-iron protein alpha chain: NIFD (WS1392); nitrogenase iron protein NifH: NIFH (WS1394); nitrogenase molybdenum-iron protein beta chain: NIFK (WS1391).
* Nitrous oxide => Nitrogen. Nitrogen + 2 Ferricytochrome c + H2O <=> Nitrous oxide + 2 Ferrocytochrome c + 2 H+ (R02804, EC 1.7.2.4). Catalysed by nitrous-oxide reductase: NOSZ (WS0914), NOSZ (WS0916).

Modules complete in this genome
* Dissimilatory nitrate reduction, nitrate => ammonia (M00530)
* Nitrogen fixation, nitrogen => ammonia (M00175)
